One subsystem of Path2Models BMID000000140524, a genome-scale metabolic model of Chitinophaga pinensis (strain ATCC 43595 / DSM 2588 / NCIB 11800 / UQM 2034): 2 reactions and 1 gene.
The model assigns no subsystems; reactions are grouped by the KEGG pathway of their KEGG reaction, so a group may be only a fragment of its pathway. Arrows are two-way because the pipeline did not curate directions.

- 2 Farnesyl diphosphate <=> diphosphate(3-) + presqualene diphosphate in the intracellular. farnesyl-diphosphate:farnesyl-diphosphate farnesyltransferase (EC 2.5.1.-, 2.5.1.103, 2.5.1.21, 2.5.1.96), encoded by MetaCyc_GHYR_5699_MONOMER.
- H(+) + presqualene diphosphate + NADPH <=> diphosphate(3-) + squalene + NADP(+) in the intracellular. presqualene-diphosphate diphosphate-lyase (reducing, squalene-forming) (EC 1.3.1.-, 1.3.1.96, 2.5.1.21), encoded by MetaCyc_GHYR_5699_MONOMER.

Subsystem: Sesquiterpenoid and triterpenoid biosynthesis